polyphosphate metabolism in an organism or community that the file does not name
Subsystem of 380_genome (pavan-kumar-s/community_modelling), a genome-scale metabolic model of an organism or community that the file does not name. It holds 3 reactions and 1 gene.

reaction | equation | compartment | EC | gene rule | PMID
rxn00104_c0: polyphosphate kinase | PPi + ATP <-> ADP + Triphosphate | cytosol | 2.7.4.1 | NODE_7_52587_54572 | -
rxn02449_c0: Guanosine 3'-diphosphate 5'-triphosphate 5'-phosphohydrolase | H2O + Guanosine 5'-triphosphate,3'-diphosphate -> Phosphate + H+ + Guanosine 3',5'-bis(diphosphate) | cytosol | 3.6.1.40 | - | -
rxn09176_c0: polyphosphate kinase | Phosphate + ATP -> PPi + ADP | cytosol | 2.7.4.1 | NODE_7_52587_54572 | -